Citrate cycle (TCA cycle) - Streptomyces sp. TN58
KEGG pathway sttn00020
Organism: Streptomyces sp. TN58 (Prokaryotes > Bacteria > Actinomycetota > Streptomyces)
Projected from a reference pathway through KEGG orthologs, so not all of it need apply to this organism.
Class: Metabolism > Carbohydrate metabolism

Citrate cycle (TCA cycle, Krebs cycle) (module M00009, complete in this genome):
(1) Acetyl-CoA + Oxaloacetate <=> Citrate. Citrate + CoA <=> Acetyl-CoA + H2O + Oxaloacetate (R00351, EC 2.3.3.1). Catalysed by citrate synthase: BSL84_11830, BSL84_14635, BSL84_25095, BSL84_25100.
(2) Citrate <=> Isocitrate. Citrate <=> cis-Aconitate + H2O (R01325, EC 4.2.1.3). Catalysed by aconitate hydratase A / 2-methylisocitrate dehydratase: BSL84_26055. Then: Isocitrate <=> cis-Aconitate + H2O (R01900, EC 4.2.1.3). Catalysed by aconitate hydratase A / 2-methylisocitrate dehydratase: BSL84_26055. Alternatively: Citrate <=> Isocitrate (R01324, EC 4.2.1.3). Catalysed by aconitate hydratase A / 2-methylisocitrate dehydratase: BSL84_26055.
(3) Isocitrate => 2-Oxoglutarate. Isocitrate + NADP+ <=> Oxalosuccinate + NADPH + H+ (R01899, EC 1.1.1.42). Catalysed by isocitrate dehydrogenase: BSL84_28640. Then: Oxalosuccinate <=> 2-Oxoglutarate + CO2 (R00268, EC 1.1.1.42). Catalysed by isocitrate dehydrogenase: BSL84_28640. Alternatively: Isocitrate + NADP+ <=> 2-Oxoglutarate + CO2 + NADPH + H+ (R00267, EC 1.1.1.42). Catalysed by isocitrate dehydrogenase: BSL84_28640.
(4) 2-Oxoglutarate + Enzyme N6-(lipoyl)lysine => [Dihydrolipoyllysine-residue succinyltransferase] S-succinyldihydrolipoyllysine. 2-Oxoglutarate + Thiamin diphosphate <=> 3-Carboxy-1-hydroxypropyl-ThPP + CO2 (R00621, EC 1.2.4.2). Catalysed by multifunctional 2-oxoglutarate metabolism enzyme: kgd (BSL84_22660). Then: 3-Carboxy-1-hydroxypropyl-ThPP + Enzyme N6-(lipoyl)lysine <=> [Dihydrolipoyllysine-residue succinyltransferase] S-succinyldihydrolipoyllysine + Thiamin diphosphate (R03316, EC 1.2.4.2). Catalysed by multifunctional 2-oxoglutarate metabolism enzyme: kgd. Alternatively: 2-Oxoglutarate + Enzyme N6-(lipoyl)lysine <=> [Dihydrolipoyllysine-residue succinyltransferase] S-succinyldihydrolipoyllysine + CO2 (R01700, EC 1.2.4.2). Catalysed by multifunctional 2-oxoglutarate metabolism enzyme: kgd.
(5) [Dihydrolipoyllysine-residue succinyltransferase] S-succinyldihydrolipoyllysine <=> Succinyl-CoA + Enzyme N6-(dihydrolipoyl)lysine. Succinyl-CoA + Enzyme N6-(dihydrolipoyl)lysine <=> CoA + [Dihydrolipoyllysine-residue succinyltransferase] S-succinyldihydrolipoyllysine (R02570, EC 2.3.1.61). Catalysed by multifunctional 2-oxoglutarate metabolism enzyme: kgd.
(6) Enzyme N6-(dihydrolipoyl)lysine <=> Enzyme N6-(lipoyl)lysine. Enzyme N6-(dihydrolipoyl)lysine + NAD+ <=> Enzyme N6-(lipoyl)lysine + NADH + H+ (R07618, EC 1.8.1.4). Catalysed by dihydrolipoyl dehydrogenase: BSL84_09605, BSL84_26360.
Alternative to steps 4-5: 2-Oxoglutarate <=> Succinyl-CoA. 2 Reduced ferredoxin + Succinyl-CoA + CO2 + 2 H+ <=> 2 Oxidized ferredoxin + 2-Oxoglutarate + CoA (R01197, EC 1.2.7.11, 1.2.7.3). Catalysed by 2-oxoglutarate/2-oxoacid ferredoxin oxidoreductase subunit alpha: BSL84_19635; 2-oxoglutarate/2-oxoacid ferredoxin oxidoreductase subunit beta: BSL84_19630.
(7) Succinyl-CoA <=> Succinate. ATP + Succinate + CoA <=> ADP + Orthophosphate + Succinyl-CoA (R00405, EC 6.2.1.5). Catalysed by succinyl-CoA synthetase alpha subunit: BSL84_20450; succinyl-CoA synthetase beta subunit: BSL84_20445.
(8) Succinate <=> Fumarate. Quinone + Succinate <=> Hydroquinone + Fumarate (R02164, EC 1.3.5.1). Catalysed by succinate dehydrogenase flavoprotein subunit: BSL84_20610, BSL84_21745, sdhA (BSL84_29410); succinate dehydrogenase iron-sulfur subunit: BSL84_20605, BSL84_21740, BSL84_29415; succinate dehydrogenase cytochrome b subunit: BSL84_20620, BSL84_29405; succinate dehydrogenase membrane anchor subunit: BSL84_20615.
(9) Fumarate <=> (S)-Malate. (S)-Malate <=> Fumarate + H2O (R01082, EC 4.2.1.2). Catalysed by fumarate hydratase, class I: BSL84_21550; fumarate hydratase, class II: aspA (BSL84_21490).
(10) (S)-Malate <=> Oxaloacetate. (S)-Malate + NAD+ <=> Oxaloacetate + NADH + H+ (R00342, EC 1.1.1.37). Catalysed by malate dehydrogenase: BSL84_20495.

Pyruvate oxidation, pyruvate => acetyl-CoA (module M00307, complete in this genome):
(1) Pyruvate + Thiamin diphosphate => 2-(alpha-Hydroxyethyl)thiamine diphosphate. Pyruvate + Thiamin diphosphate <=> 2-(alpha-Hydroxyethyl)thiamine diphosphate + CO2 (R00014, EC 1.2.4.1). Catalysed by pyruvate dehydrogenase E1 component: BSL84_09620, BSL84_10575.
(2) 2-(alpha-Hydroxyethyl)thiamine diphosphate + Enzyme N6-(lipoyl)lysine <=> [Dihydrolipoyllysine-residue acetyltransferase] S-acetyldihydrolipoyllysine + Thiamin diphosphate (R03270, EC 1.2.4.1). Catalysed by pyruvate dehydrogenase E1 component: BSL84_09620, BSL84_10575.
(3) [Dihydrolipoyllysine-residue acetyltransferase] S-acetyldihydrolipoyllysine <=> Acetyl-CoA + Enzyme N6-(dihydrolipoyl)lysine. Acetyl-CoA + Enzyme N6-(dihydrolipoyl)lysine <=> CoA + [Dihydrolipoyllysine-residue acetyltransferase] S-acetyldihydrolipoyllysine (R02569, EC 2.3.1.12). Catalysed by pyruvate dehydrogenase E2 component (dihydrolipoyllysine-residue acetyltransferase): BSL84_09610.
Alternative to steps 1-3: Pyruvate => Acetyl-CoA. Pyruvate + CoA + NAD+ <=> Acetyl-CoA + CO2 + NADH + H+ (R00209, EC 1.2.1.104). Catalysed by pyruvate dehydrogenase E1 component: BSL84_09620, BSL84_10575; dihydrolipoyl dehydrogenase: BSL84_09605, BSL84_26360; pyruvate dehydrogenase E2 component (dihydrolipoyllysine-residue acetyltransferase): BSL84_09610. Alternatively: 2 Reduced ferredoxin + Acetyl-CoA + CO2 + 2 H+ <=> 2 Oxidized ferredoxin + Pyruvate + CoA (R01196, EC 1.2.7.11). Catalysed by 2-oxoglutarate/2-oxoacid ferredoxin oxidoreductase subunit alpha: BSL84_19635; 2-oxoglutarate/2-oxoacid ferredoxin oxidoreductase subunit beta: BSL84_19630.
(4) Enzyme N6-(dihydrolipoyl)lysine <=> Enzyme N6-(lipoyl)lysine. Reaction R07618 (BSL84_09605, BSL84_26360), as in step 6 of module M00009.

Further reactions:
Oxaloacetate => Phosphoenolpyruvate. GTP + Oxaloacetate <=> GDP + Phosphoenolpyruvate + CO2 (R00431, EC 4.1.1.32). Catalysed by phosphoenolpyruvate carboxykinase (GTP): BSL84_21110.
Oxaloacetate => Phosphoenolpyruvate. ITP + Oxaloacetate <=> IDP + Phosphoenolpyruvate + CO2 (R00726, EC 4.1.1.32). Catalysed by phosphoenolpyruvate carboxykinase (GTP): BSL84_21110.

Modules complete in this genome:
Citrate cycle, first carbon oxidation, oxaloacetate => 2-oxoglutarate (M00010)
Citrate cycle, second carbon oxidation, 2-oxoglutarate => oxaloacetate (M00011)
Gluconeogenesis, oxaloacetate => fructose-6P (M00003)
Citrate cycle (TCA cycle, Krebs cycle) (M00009)
Pyruvate oxidation, pyruvate => acetyl-CoA (M00307)
